# Cardiolipin Biosynthesis CL(13:0/i-13:0/a-15:0/a-25:0) (SMP0197174)

Organism: Homo sapiens
Category: Metabolite Pathway / Metabolic

## Summary
Cardiolipin (CL) is an important component of the inner mitochondrial membrane where it constitutes about 20% of the total lipid composition. It is essential for the optimal function of numerous enzymes that are involved in mitochondrial energy metabolism (Wikipedia). Cardiolipin biosynthesis occurs mainly in the mitochondria, but there also exists an alternative synthesis route for CDP-diacylglycerol that takes place in the endoplasmic reticulum. This second route may supplement this pathway. All membrane-localized enzymes are coloured dark green in the image. First, dihydroxyacetone phosphate (or glycerone phosphate) from glycolysis is used by the cytosolic enzyme glycerol-3-phosphate dehydrogenase [NAD(+)] to synthesize sn-glycerol 3-phosphate. Second, the mitochondrial outer membrane enzyme glycerol-3-phosphate acyltransferase esterifies an acyl-group to the sn-1 position of sn-glycerol 3-phosphate to form 1-acyl-sn-glycerol 3-phosphate (lysophosphatidic acid or LPA). Third, the enzyme 1-acyl-sn-glycerol-3-phosphate acyltransferase converts LPA into phosphatidic acid (PA or 1,2-diacyl-sn-glycerol 3-phosphate) by esterifying an acyl-group to the sn-2 position of the glycerol backbone. PA is then transferred to the inner mitochondrial membrane to continue cardiolipin synthesis. Fourth, magnesium-dependent phosphatidate cytidylyltransferase catalyzes the conversion of PA into CDP-diacylglycerol. Fifth, CDP-diacylglycerol--glycerol-3-phosphate 3-phosphatidyltransferase synthesizes phosphatidylglycerophosphate (PGP). Sixth, phosphatidylglycerophosphatase and protein-tyrosine phosphatase dephosphorylates PGP to form phosphatidylglycerol (PG). Last, cardiolipin synthase catalyzes the synthesis of cardiolipin by transferring a phosphatidyl group from a second CDP-diacylglycerol to PG. It requires a divalent metal cation cofactor.

## Proteins
Glycerol-3-phosphate dehydrogenase [NAD(+)], cytoplasmic (GPD1, P21695); 1-Acyl-sn-glycerol-3-phosphate acyltransferase epsilon (AGPAT5, Q9NUQ2); Phosphatidate cytidylyltransferase 2 (CDS2, O95674); CDP-diacylglycerol--glycerol-3-phosphate 3-phosphatidyltransferase, mitochondrial (PGS1, Q32NB8); Phosphatidylglycerophosphatase and protein-tyrosine phosphatase 1 (PTPMT1, Q8WUK0); Cardiolipin synthase (CRLS1, Q9UJA2); Glycerol-3-phosphate acyltransferase

## Genes in the diagram
GPAM

## Metabolites
CDP-DG(a-15:0/a-25:0); Coenzyme A; Cytidine monophosphate; Cytidine triphosphate; Dihydroxyacetone phosphate; Glycerol 3-phosphate; Hydrogen Ion; Isotridecanoyl-CoA; NAD; NADH; PG(16:0/16:0); Phosphate; Pyrophosphate; Tridecanoyl-CoA; Water

## Reactions among these elements
1. Dihydroxyacetone phosphate + NADH => Glycerol 3-phosphate + NAD; enzyme: Glycerol-3-phosphate dehydrogenase [NAD(+)], cytoplasmic (GPD1)

## References
PMID 16678169, PMID 21173190, PMID 22409430, PMID 18238778, PMID 16460752, PMID 24549054, PMID 7772607, PMID 14702039, PMID 17974005